Phenylobacterium-zucineum (paromita98/RECONSTRUCTION-OF-GENOME-SCALE-METABOLIC-MODEL): L-lysine biosynthesis VI
Organism: Phenylobacterium zucineum
8 reactions and 6 genes.

- ATP + L-Aspartate ⇌ ADP + 4-Phospho-L-aspartate in the cytosol. ATP:L-aspartate 4-phosphotransferase (EC 2.7.2.4), encoded by NC_011144_1_929450_928230.
- Phosphate + NADP + L-Aspartate4-semialdehyde ⇌ H+ + NADPH + 4-Phospho-L-aspartate in the cytosol. L-Aspartate-4-semialdehyde:NADP+ oxidoreductase (phosphorylating) (EC 1.2.1.11), encoded by NC_011144_1_93136_92144.
- Pyruvate + L-Aspartate4-semialdehyde → H+ + H2O + (2S,4S)-4-Hydroxy-2,3,4,5-tetrahydrodipicolinate in the cytosol. L-Aspartate-4-semialdehyde hydro-lyase (adding pyruvate and cyclizing) (EC 4.3.3.7, 4.2.1.52), encoded by NC_011144_1_2116812_2115943.
- H+ + NADH + (2S,4S)-4-Hydroxy-2,3,4,5-tetrahydrodipicolinate → H2O + NAD + tetrahydrodipicolinate in the cytosol. 2,3,4,5-Tetrahydrodipicolinate:NAD+ oxidoreductase (EC 1.17.1.8, 1.3.1.26), no gene assigned.
- H+ + NADPH + (2S,4S)-4-Hydroxy-2,3,4,5-tetrahydrodipicolinate → H2O + NADP + tetrahydrodipicolinate in the cytosol. 2,3,4,5-Tetrahydrodipicolinate:NADP+ oxidoreductase (EC 1.17.1.8, 1.3.1.26), no gene assigned.
- LL-2,6-Diaminopimelate ⇌ meso-2,6-Diaminopimelate in the cytosol. LL-2,6-Diaminoheptanedioate 2-epimerase (EC 5.1.1.7), encoded by NC_011144_1_120623_121426.
- H+ + meso-2,6-Diaminopimelate → CO2 + L-Lysine in the cytosol. meso-2,6-diaminoheptanedioate carboxy-lyase (L-lysine-forming) (EC 4.1.1.20), encoded by NC_011144_1_683848_682589.
- 2-Oxoglutarate + LL-2,6-Diaminopimelate → H+ + H2O + L-Glutamate + tetrahydrodipicolinate in the cytosol. LL-2,6-diaminoheptanedioate:2-oxoglutarate aminotransferase (EC 2.6.1.83), encoded by NC_011144_1_1853954_1852812.